Biopterin metabolism in Homo sapiens
Subsystem of blankName (saracardoso/Metabolic_Models), a genome-scale metabolic model of Homo sapiens. It holds 27 reactions and 12 genes.

1. MAR04160, EC 3.5.4.16
   GTP + H2O -> 6-[(1S,2R)-1,2-dihydroxy-3-triphosphooxypropyl]-7,8-dihydropterin + formate + H+  (cytosol)
   Genes: GCH1
   Evidence: PMID 10727395

2. MAR04163, EC 4.2.3.12
   6-[(1S,2R)-1,2-dihydroxy-3-triphosphooxypropyl]-7,8-dihydropterin -> 6-pyruvoyltetrahydropterin + triphosphate  (cytosol)
   Genes: PTS
   Evidence: PMID 7493990

3. MAR04165, EC 1.1.1.153
   6-pyruvoyltetrahydropterin + 2 H+ + 2 NADPH <-> 2 NADP+ + tetrahydrobiopterin  (cytosol)
   Genes: SPR

4. MAR04523, EC 1.5.1.34
   dihydrobiopterin + H+ + NADPH <-> NADP+ + tetrahydrobiopterin  (cytosol)
   Genes: QDPR
   Evidence: PMID 7317032

5. L-Tryptophan, Tetrahydrobiopterin:Oxygen Oxidoreductase (5-Hydroxylating) (MAR02119), EC 1.14.16.4
   O2 + tetrahydrobiopterin + tryptophan -> 5-hydroxy-L-tryptophan + dihydrobiopterin + H2O  (cytosol)
   Genes: TPH1 or TPH2 Closed in the default model.

6. MAR08740
   5-methyl-THF + dihydrobiopterin -> 5,10-methylene-THF + H+ + tetrahydrobiopterin  (cytosol) Closed in the default model.

7. MAR04166, EC 1.1.1.153, 1.1.1.220
   6-pyruvoyltetrahydropterin + H+ + NADPH -> 6-lactoyl-5,6,7,8-tetrahydropterin + NADP+  (cytosol)
   Genes: SPR
   Evidence: PMID 1883349, 2511841 Closed in the default model.

8. MAR04167, EC 1.1.1.153
   6-lactoyl-5,6,7,8-tetrahydropterin + H+ + NADPH -> NADP+ + tetrahydrobiopterin  (cytosol)
   Genes: SPR
   Evidence: PMID 1883349 Closed in the default model.

9. MAR04816, EC 3.1.3.1
   6-[(1S,2R)-1,2-dihydroxy-3-triphosphooxypropyl]-7,8-dihydropterin + 3 H2O -> dihydroneopterin + 2 H+ + 3 Pi  (cytosol)
   Genes: ALPL or ALPP or ALPG or ALPI
   Evidence: PMID 1730777 Closed in the default model.

10. MAR04833, EC 3.5.4.16
   2,5-diaminopyrimidine nucleoside triphosphate + formate + H+ -> formamidopyrimidine nucleoside triphosphate + H2O  (cytosol)
   Genes: GCH1
   Evidence: PMID 10727395 Closed in the default model.

11. MAR04162, EC 3.5.4.16
   GTP + H2O -> 6-[(1S,2R)-1,2-dihydroxy-3-triphosphooxypropyl]-7,8-dihydropterin + formate + H+  (nucleus)
   Genes: GCH1
   Evidence: PMID 10727395

12. MAR08738, EC 4.2.3.12
   6-[(1S,2R)-1,2-dihydroxy-3-triphosphooxypropyl]-7,8-dihydropterin -> 6-pyruvoyltetrahydropterin + triphosphate  (nucleus)
   Genes: PTS

13. MAR08739, EC 1.1.1.153
   6-pyruvoyltetrahydropterin + 2 H+ + 2 NADPH -> 2 NADP+ + tetrahydrobiopterin  (nucleus)
   Genes: SPR

14. MAR04834, EC 3.5.4.16
   2,5-diaminopyrimidine nucleoside triphosphate + formate + H+ -> formamidopyrimidine nucleoside triphosphate + H2O  (nucleus)
   Genes: GCH1
   Evidence: PMID 10727395 Closed in the default model.

15. MAR04169, EC 3.5.4.16
   GTP + H2O -> formamidopyrimidine nucleoside triphosphate  (cytosol)
   Genes: GCH1
   Evidence: PMID 10727395 Closed in the default model.

16. MAR04170, EC 3.5.4.16
   GTP + H2O -> formamidopyrimidine nucleoside triphosphate  (nucleus)
   Genes: GCH1
   Evidence: PMID 10727395 Closed in the default model.

17. MAR04539, EC 4.2.1.96
   4alpha-hydroxytetrahydrobiopterin <-> H2O + O2-4a-cyclic-tetrahydrobiopterin  (cytosol)
   Genes: PCBD2 or PCBD1
   Evidence: PMID 10727395, 8921004, 10727395, 10727395, 10727395

18. MAR04541, EC 4.2.1.96
   O2-4a-cyclic-tetrahydrobiopterin <-> quinonoid dihydrobiopterin  (cytosol)
   Genes: PCBD2 or PCBD1

19. MAR04543, EC 4.2.1.96
   4alpha-hydroxytetrahydrobiopterin <-> H2O + quinonoid dihydrobiopterin  (cytosol)
   Genes: PCBD2 or PCBD1
   Evidence: PMID 1988938, 1355046, 10727395

20. MAR04540, EC 4.2.1.96
   4alpha-hydroxytetrahydrobiopterin <-> H2O + O2-4a-cyclic-tetrahydrobiopterin  (nucleus)
   Genes: PCBD2 or PCBD1
   Evidence: PMID 10727395, 8921004, 10727395, 10727395, 10727395

21. MAR04542, EC 4.2.1.96
   O2-4a-cyclic-tetrahydrobiopterin <-> quinonoid dihydrobiopterin  (nucleus)
   Genes: PCBD2 or PCBD1
   Evidence: PMID 8921004

22. MAR04544, EC 4.2.1.96
   4alpha-hydroxytetrahydrobiopterin <-> H2O + quinonoid dihydrobiopterin  (nucleus)
   Genes: PCBD2 or PCBD1
   Evidence: PMID 1988938, 1355046, 10727395

23. MAR04817, EC 3.5.4.16
   2,5-diamino-6-(5-triphosphoryl-3,4-trihydroxy-2-oxopentyl)-amino-4-oxopyrimidine -> 6-[(1S,2R)-1,2-dihydroxy-3-triphosphooxypropyl]-7,8-dihydropterin + H2O  (cytosol)
   Genes: GCH1
   Evidence: PMID 10727395 Closed in the default model.

24. MAR04818, EC 3.5.4.16
   2,5-diamino-6-(5-triphosphoryl-3,4-trihydroxy-2-oxopentyl)-amino-4-oxopyrimidine -> 6-[(1S,2R)-1,2-dihydroxy-3-triphosphooxypropyl]-7,8-dihydropterin + H2O  (nucleus)
   Genes: GCH1
   Evidence: PMID 10727395 Closed in the default model.

25. MAR04835, EC 3.5.4.16
   2,5-diamino-6-(5-triphosphoryl-3,4-trihydroxy-2-oxopentyl)-amino-4-oxopyrimidine -> 2,5-diaminopyrimidine nucleoside triphosphate  (cytosol)
   Genes: GCH1
   Evidence: PMID 10727395 Closed in the default model.

26. MAR04836, EC 3.5.4.16
   2,5-diamino-6-(5-triphosphoryl-3,4-trihydroxy-2-oxopentyl)-amino-4-oxopyrimidine -> 2,5-diaminopyrimidine nucleoside triphosphate  (nucleus)
   Genes: GCH1
   Evidence: PMID 10727395 Closed in the default model.

27. MAR08538, EC 4.2.1.96
   4alpha-hydroxytetrahydrobiopterin -> dihydrobiopterin + H2O  (cytosol)
   Genes: PCBD2 or PCBD1

Genes: GCH1, PTS, SPR, QDPR, PCBD2, PCBD1, ALPL, ALPP, ALPG, ALPI, TPH1, TPH2